One subsystem of YL27 (AGStecher/OMM12-Resource), a genome-scale metabolic model of an organism or community that the file does not name: 6 reactions and 3 genes.

1. fumarate reductase, EC 1.3.5.1
   Fumarate + Menaquinol 8 → Succinate + Menaquinone 8  (cytosol)
   Genes: QQR07851_1 and (QQR08270_1 or QQR10396_1)

2. fumarate reductase complex (i.e. FRD, involved in anaerobic respiration, repressed in aerobic respiration), EC 1.3.5.1
   Succinate + Ubiquinone-8 → Fumarate + Ubiquinol-8  (cytosol)
   Genes: QQR08270_1 or QQR10396_1

3. fumarate reductase, EC 1.3.5.1
   Fumarate + 2-Demethylmenaquinol 8 → Succinate + 2-Demethylmenaquinone 8  (cytosol)
   Genes: QQR07851_1 and (QQR08270_1 or QQR10396_1)

4. Succinic dehydrogenase, EC 1.3.5.1
   Succinate + Ubiquinone-6 → Fumarate + Ubiquinol-6  (cytosol)
   Genes: QQR08270_1 or QQR10396_1

5. succinate dehydrogenase (menaquinol 7:0 proton), EC 1.3.5.1
   Fumarate [cytosol] + mql7 [extracellular space] ⇌ Succinate [cytosol] + Menaquinone 7 [extracellular space]
   Genes: QQR07851_1 and (QQR08270_1 or QQR10396_1)

6. succinate dehydrogenase (methylmenaquinol 7: 0proton), EC 1.3.5.1
   Fumarate [cytosol] + methymenaquinol 7 [extracellular space] → Succinate [cytosol] + methylmenaquinone 7 [extracellular space]
   Genes: QQR07851_1 and (QQR08270_1 or QQR10396_1)

Genes: QQR07851_1, QQR08270_1, QQR10396_1

Subsystem: succinate to chytochrome c oxidase via cytochrome c6